Purine metabolism in Arthrobacter arilaitensis (strain DSM 16368 / CIP 108037 / JCM 13566 / Re117)
Subsystem of Path2Models BMID000000141900, a genome-scale metabolic model of Arthrobacter arilaitensis (strain DSM 16368 / CIP 108037 / JCM 13566 / Re117). It holds 100 reactions and 123 genes.
The model assigns no subsystems; reactions are grouped by the KEGG pathway of their KEGG reaction, so a group may be only a fragment of its pathway. Arrows are two-way because the pipeline did not curate directions.

reaction | equation | compartment | EC | gene rule | PMID
ATP:pyruvate 2-O-phosphotransferase | pyruvate + ATP <-> H(+) + ADP + phosphoenolpyruvate | intracellular | 2.7.1.40 | pyk [AARI_19410] or ndk [AARI_18250] or MetaCyc_GI6T_2106_MONOMER | -
GTP:pyruvate 2-O-phosphotransferase | H(+) + pyruvate + GTP <-> H(+) + GDP(2-) + phosphoenolpyruvate | intracellular | 2.7.1.40 | pyk [AARI_19410] or ndk [AARI_18250] | -
2'-Deoxyguanosine 5'-diphosphate:oxidized-thioredoxin 2'-oxidoreductase | thioredoxin + GDP(2-) <-> thioredoxin disulfide + H2O + dGDP | intracellular | 1.17.4.1 | nrdF [AARI_17820] or nrdE [AARI_17830] or nrdF [AARI_29930] or nrdE [AARI_29940] | -
ATP:dGMP phosphotransferase | dGDP + ADP <-> ATP + dGMP(2-) | intracellular | 2.7.4.12, 2.7.4.8 | gmk [AARI_17100] | -
2'-Deoxyguanosine 5'-monophosphate phosphohydrolase | H2O + dGMP(2-) <-> 2'-deoxyguanosine + phosphate | intracellular | 3.1.3.2, 3.1.3.31, 3.1.3.5, 3.1.3.6, 3.6.1.11 | AARI_RS01800 [AARI_02770] | -
Deoxyguanosine:orthophosphate ribosyltransferase | guanine + 2-deoxy-alpha-D-ribose 1-phosphate(2-) <-> 2'-deoxyguanosine + phosphate | intracellular | 2.4.2.1, 2.4.2.4 | AARI_RS04705 [AARI_08250] or MetaCyc_GI6T_1155_MONOMER | -
dGTP triphosphohydrolase | H2O + dGTP(3-) <-> H(+) + triphosphate(4-) + 2'-deoxyguanosine | intracellular | 3.1.5.1 | AARI_RS03765 [AARI_06520] or AARI_RS05270 [AARI_09330] or MetaCyc_GI6T_709_MONOMER or MetaCyc_GI6T_1011_MONOMER | -
ATP:deoxyguanosine 5'-phosphotransferase | H(+) + dGMP(2-) + ADP <-> ATP + 2'-deoxyguanosine | intracellular | 2.7.1.113, 2.7.1.74 | AARI_RS01800 [AARI_02770] | -
2'-Deoxyguanosine 5'-triphosphate diphosphohydrolase | H2O + dGTP(3-) <-> H(+) + diphosphate(3-) + dGMP(2-) | intracellular | 3.5.4.25, 3.6.1.-, 3.6.1.19, 3.6.1.23, 3.6.1.55, 3.6.1.56 | rdgB [AARI_12970] | -
5-phosphoribosylamine:diphosphate phospho-alpha-D-ribosyltransferase (glutamate-amidating) | H2O + L-glutamine zwitterion + 5-phosphoribosyl diphosphate <-> diphosphate(3-) + 5-phosphonato-D-ribosylaminium(1-) + L-glutamate | intracellular | 2.4.2.14 | purF [AARI_25160] or MetaCyc_GI6T_2720_MONOMER | -
Xanthosine-5'-phosphate:L-glutamine amido-ligase (AMP-forming) | H2O + 5'-xanthylate(2-) + ATP + L-glutamine zwitterion <-> 2 H(+) + diphosphate(3-) + GMP(3-) + AMP + L-glutamate | intracellular | 6.3.4.1, 6.3.5.2 | guaA [AARI_22540] or MetaCyc_GI6T_1896_MONOMER or MetaCyc_GI6T_2438_MONOMER | -
5'-Phosphoribosylformylglycinamide:L-glutamine amido-ligase (ADP-forming) | H2O + ATP + L-glutamine zwitterion + N(2)-formyl-N(1)-(5-phospho-D-ribosyl)glycinamide(2-) <-> H(+) + 2-(Formamido)-N1-(5-prime-phosphoribosyl)acetamidine + ADP + L-glutamate + phosphate | intracellular | 6.3.5.3 | purL [AARI_02930] or purQ [AARI_02940] or purS [AARI_02950] or MetaCyc_GI6T_319_MONOMER or MetaCyc_GI6T_320_MONOMER or MetaCyc_GI6T_321_MONOMER | -
2-(Formamido)-N1-(5-phosphoribosyl)acetamidine cyclo-ligase (ADP-forming) | H(+) + ATP + 2-(Formamido)-N1-(5-prime-phosphoribosyl)acetamidine <-> H(+) + 5-amino-1-(5-phosphonato-D-ribosyl)imidazol-3-ium + ADP + phosphate | intracellular | 6.3.3.1 | purM [AARI_25170] or MetaCyc_GI6T_2721_MONOMER | -
5-amino-1-(5-phospho-D-ribosyl)imidazole:carbon-dioxide ligase (ADP-forming) | 2 H(+) + 5-carboxylatoamino-1-(5-O-phosphonato-D-ribosyl)imidazole(3-) + ADP + phosphate <-> ATP + 5-amino-1-(5-phosphonato-D-ribosyl)imidazol-3-ium + bicarbonate | intracellular | 6.3.4.18 | AARI_RS04385 [AARI_07690] or MetaCyc_GI6T_833_MONOMER | -
1-(5-phospho-D-ribosyl)-5-amino-4-imidazolecarboxylate carboxy-lyase | 2 H(+) + 5-amino-1-(5-phosphonato-D-ribosyl)imidazole-4-carboxylate <-> CO(2) + 5-amino-1-(5-phosphonato-D-ribosyl)imidazol-3-ium | intracellular | 4.1.1.21 | MetaCyc_GI6T_832_MONOMER or MetaCyc_GI6T_833_MONOMER | -
allantoate amidinohydrolase (decarboxylating) | 2 H(+) + H2O + allantoate <-> CO(2) + NH4(+) + (S)-2-ureidoglycine | intracellular | 3.5.3.9 | AARI_RS16865 [AARI_31520] or MetaCyc_GI6T_3409_MONOMER | -
Ureidoglycine aminohydrolase | H2O + (S)-2-ureidoglycine <-> NH4(+) + (-)-ureidoglycolate | intracellular | 3.5.3.-, 3.5.3.9 | AARI_RS17815 [AARI_33410] or MetaCyc_GI6T_3611_MONOMER | -
Deoxyadenosine aminohydrolase | H(+) + H2O + 2'-deoxyadenosine <-> NH4(+) + 2'-deoxyinosine | intracellular | 3.5.4.17, 3.5.4.4 | AARI_RS03690 [AARI_06360] or AARI_RS04215 [AARI_07360] or MetaCyc_GI6T_693_MONOMER or MetaCyc_GI6T_798_MONOMER | -
Deoxyinosine:orthophosphate ribosyltransferase | hypoxanthine + 2-deoxy-alpha-D-ribose 1-phosphate(2-) <-> phosphate + 2'-deoxyinosine | intracellular | 2.4.2.1, 2.4.2.4 | AARI_RS04705 [AARI_08250] or MetaCyc_GI6T_1155_MONOMER | -
Adenosine aminohydrolase | H(+) + H2O + adenosine <-> NH4(+) + inosine | intracellular | 3.5.4.4 | AARI_RS03690 [AARI_06360] or AARI_RS04215 [AARI_07360] or MetaCyc_GI6T_693_MONOMER or MetaCyc_GI6T_798_MONOMER | -
Inosine 5'-monophosphate phosphohydrolase | inosine + phosphate <-> IMP(2-) + H2O | intracellular | 3.1.3.1, 3.1.3.31, 3.1.3.5 | AARI_RS01800 [AARI_02770] | -
IMP:L-aspartate ligase (GDP-forming) | H(+) + IMP(2-) + L-aspartate(1-) + GTP <-> 2 H(+) + GDP(2-) + N(6)-(1,2-dicarboxylatoethyl)-AMP(4-) + phosphate | intracellular | 6.3.4.4 | AARI_RS01490 [AARI_02240] or MetaCyc_GI6T_243_MONOMER | -
N6-(1,2-dicarboxyethyl)AMP AMP-lyase (fumarate-forming) | AMP + fumarate(2-) <-> N(6)-(1,2-dicarboxylatoethyl)-AMP(4-) | intracellular | 4.3.2.2 | purB [AARI_28760] or MetaCyc_GI6T_3084_MONOMER | -
ATP:GMP phosphotransferase | H(+) + GMP(3-) + ATP <-> GDP(2-) + ADP | intracellular | 2.7.4.8 | gmk [AARI_17100] or MetaCyc_GI6T_1855_MONOMER | -
polyribonucleotide:phosphate guanylyltransferase | A 3'-phosphopolynucleotide + phosphate <-> GDP(2-) + A 3'-phosphopolynucleotide | intracellular | 2.7.7.8 | AARI_RS05925 [AARI_10660] | -
polyribonucleotide:phosphate adenylyltransferase | A 3'-phosphopolynucleotide + phosphate <-> A 3'-phosphopolynucleotide + ADP | intracellular | 2.7.7.8 | AARI_RS05925 [AARI_10660] | -
ATP:polynucleotide adenylyltransferase | ATP + A 3'-phosphopolynucleotide <-> diphosphate(3-) + A 3'-phosphopolynucleotide | intracellular | 2.7.7.19, 2.7.7.48, 2.7.7.6 | rpoZ [AARI_17090] or AARI_RS12580 [AARI_23210] or AARI_RS12765 [AARI_23590] or rpoB [AARI_23600] | -
GTP:RNA guanylyltransferase (DNA-directed) | A 3'-phosphopolynucleotide + GTP <-> diphosphate(3-) + A 3'-phosphopolynucleotide | intracellular | 2.7.7.48, 2.7.7.6 | rpoZ [AARI_17090] or AARI_RS12580 [AARI_23210] or AARI_RS12765 [AARI_23590] or rpoB [AARI_23600] | -
ATP diphosphate-lyase (cyclizing; 3',5'-cyclic-AMP-forming) | ATP <-> diphosphate(3-) + 3',5'-cyclic AMP(1-) | intracellular | 4.6.1.1 | AARI_RS04900 [AARI_08600] or MetaCyc_GI6T_937_MONOMER | -
Deoxyadenosine 5'-triphosphate:DNA deoxynucleotidyltransferase (DNA-directed) | diphosphate(3-) + DNA <-> dATP + DNA | intracellular | 2.7.7.7 | dnaN [AARI_00020] or AARI_RS01985 [AARI_03180] or AARI_RS03035 [AARI_05190] or AARI_RS07120 [AARI_13030] or holA [AARI_16950] or AARI_RS09985 [AARI_18340] or polA [AARI_19350] or dnaE [AARI_20640] or AARI_RS11615 [AARI_21390] or AARI_RS13480 [AARI_24980] | -
ATP:dADP phosphotransferase | ATP + dADP <-> dATP + ADP | intracellular | 2.7.4.6 | ndk [AARI_18250] or pyk [AARI_19410] or MetaCyc_GI6T_1979_MONOMER | -
dATP:pyruvate 2-O-phosphotransferase | pyruvate + dATP <-> H(+) + dADP + phosphoenolpyruvate | intracellular | 2.7.1.40 | pyk [AARI_19410] or ndk [AARI_18250] | -
2'-Deoxyadenosine 5'-diphosphate:oxidized-thioredoxin 2'-oxidoreductase | thioredoxin + ADP <-> thioredoxin disulfide + H2O + dADP | intracellular | 1.17.4.1 | nrdF [AARI_17820] or nrdE [AARI_17830] or nrdF [AARI_29930] or nrdE [AARI_29940] or MetaCyc_GI6T_1935_MONOMER or MetaCyc_GI6T_1936_MONOMER or MetaCyc_GI6T_1938_MONOMER or MetaCyc_GI6T_3234_MONOMER or MetaCyc_GI6T_3235_MONOMER or MetaCyc_GI6T_3282_MONOMER | -
ATP:dAMP phosphotransferase | dADP + ADP <-> ATP + dAMP | intracellular | 2.7.4.11, 2.7.4.3 | AARI_RS12610 [AARI_23270] | -
2'-Deoxyadenosine 5'-monophosphate phosphohydrolase | H2O + dAMP <-> 2'-deoxyadenosine + phosphate | intracellular | 3.1.3.5 | AARI_RS01800 [AARI_02770] | -
Deoxyadenosine:orthophosphate ribosyltransferase | adenine + 2-deoxy-alpha-D-ribose 1-phosphate(2-) <-> 2'-deoxyadenosine + phosphate | intracellular | 2.4.2.1, 2.4.2.4 | AARI_RS04705 [AARI_08250] or MetaCyc_GI6T_1155_MONOMER | -
ATP:deoxyadenosine 5'-phosphotransferase | H(+) + dAMP + ADP <-> ATP + 2'-deoxyadenosine | intracellular | 2.7.1.74, 2.7.1.76 | AARI_RS01800 [AARI_02770] | -
dGTP:pyruvate 2-O-phosphotransferase | pyruvate + dGTP(3-) <-> H(+) + dGDP + phosphoenolpyruvate | intracellular | 2.7.1.40 | pyk [AARI_19410] or ndk [AARI_18250] | -
ATP:dGDP phosphotransferase | H(+) + ATP + dGDP <-> dGTP(3-) + ADP | intracellular | 2.7.4.6 | ndk [AARI_18250] or pyk [AARI_19410] or MetaCyc_GI6T_1979_MONOMER | -
Deoxyguanosine 5'-triphosphate:DNA deoxynucleotidyltransferase (DNA-directed) | diphosphate(3-) + DNA <-> dGTP(3-) + DNA | intracellular | 2.7.7.7 | dnaN [AARI_00020] or AARI_RS01985 [AARI_03180] or AARI_RS03035 [AARI_05190] or AARI_RS07120 [AARI_13030] or holA [AARI_16950] or AARI_RS09985 [AARI_18340] or polA [AARI_19350] or dnaE [AARI_20640] or AARI_RS11615 [AARI_21390] or AARI_RS13480 [AARI_24980] | -
AMP:diphosphate phospho-D-ribosyltransferase | adenine + 5-phosphoribosyl diphosphate <-> diphosphate(3-) + AMP | intracellular | 2.4.2.7, 2.4.2.8 | AARI_RS06355 [AARI_11540] or MetaCyc_GI6T_1239_MONOMER | -
Xanthosine-5'-phosphate:ammonia ligase (AMP-forming) | 2 H(+) + diphosphate(3-) + GMP(3-) + AMP <-> NH4(+) + 5'-xanthylate(2-) + ATP | intracellular | 6.3.4.1, 6.3.5.2 | guaA [AARI_22540] or MetaCyc_GI6T_2438_MONOMER | -
ATP:carbamate phosphotransferase | 2 H(+) + carbamoyl phosphate(2-) + ADP <-> CO(2) + NH4(+) + ATP | intracellular | 2.7.2.2 | - | -
2-oxo-4-hydroxy-4-carboxy-5-ureidoimidazoline decarboxylase | H(+) + 5-hydroxy-2-oxo-4-ureido-2,5-dihydro-1H-imidazole-5-carboxylate <-> CO(2) + Allantoin | intracellular | 4.1.1.-, 4.1.1.n1 | uraD [AARI_33730] or MetaCyc_GI6T_3643_MONOMER | -
Allantoin amidohydrolase | H2O + Allantoin <-> H(+) + allantoate | intracellular | 3.5.2.5 | allB [AARI_32330] or MetaCyc_GI6T_3497_MONOMER | -
Allantoate amidinohydrolase | H2O + allantoate <-> urea + (-)-ureidoglycolate | intracellular | 3.5.3.4 | - | -
Guanine aminohydrolase | H(+) + H2O + guanine <-> NH4(+) + 9H-xanthine | intracellular | 3.5.4.3 | MetaCyc_GI6T_2232_MONOMER | -
Xanthosine:orthophosphate ribosyltransferase | 9H-xanthine + alpha-D-ribose 1-phosphate(2-) <-> xanthosine + phosphate | intracellular | 2.4.2.-, 2.4.2.1 | AARI_RS04705 [AARI_08250] or MetaCyc_GI6T_1155_MONOMER or MetaCyc_GI6T_898_MONOMER | -
Xanthosine 5'-phosphate phosphohydrolase | H2O + 5'-xanthylate(2-) <-> xanthosine + phosphate | intracellular | 3.1.3.5 | AARI_RS01800 [AARI_02770] | -
Xanthosine ribohydrolase | H2O + xanthosine <-> 9H-xanthine + beta-D-ribose | intracellular | 3.2.2.1 | uriH [AARI_00440] | -
Adenosine ribohydrolase | H2O + adenosine <-> adenine + beta-D-ribose | intracellular | 3.2.2.1, 3.2.2.7, 3.2.2.8 | uriH [AARI_00440] or AARI_RS04705 [AARI_08250] | -
Inosine ribohydrolase | H2O + inosine <-> hypoxanthine + beta-D-ribose | intracellular | 3.2.2.1, 3.2.2.2, 3.2.2.8 | uriH [AARI_00440] | -
Guanosine ribohydrolase | H2O + guanosine <-> guanine + beta-D-ribose | intracellular | 3.2.2.1, 3.2.2.2, 3.2.2.8 | uriH [AARI_00440] | -
GMP:diphosphate 5-phospho-alpha-D-ribosyltransferase | guanine + 5-phosphoribosyl diphosphate <-> diphosphate(3-) + GMP(3-) | intracellular | 2.4.2.22, 2.4.2.7, 2.4.2.8 | hpt [AARI_00830] or AARI_RS06355 [AARI_11540] or MetaCyc_GI6T_87_MONOMER | -
Guanosine 5'-monophosphate phosphohydrolase | guanosine + phosphate <-> GMP(3-) + H2O | intracellular | 3.1.3.1, 3.1.3.2, 3.1.3.25, 3.1.3.31, 3.1.3.5, 3.1.3.6, 3.6.1.11 | AARI_RS01800 [AARI_02770] or MetaCyc_GI6T_223_MONOMER | -
GTP diphosphohydrolase (diphosphate-forming) | H2O + GTP <-> H(+) + diphosphate(3-) + GMP(3-) | intracellular | 3.5.4.25, 3.6.1.19, 3.6.1.55, 3.6.1.8, 3.6.1.9 | rdgB [AARI_12970] | -
IMP:diphosphate phospho-D-ribosyltransferase | hypoxanthine + 5-phosphoribosyl diphosphate <-> diphosphate(3-) + IMP(2-) | intracellular | 2.4.2.8 | hpt [AARI_00830] or MetaCyc_GI6T_87_MONOMER | -
IMP:NAD+ oxidoreductase | H(+) + NADH(2-) + 5'-xanthylate(2-) <-> IMP(2-) + H2O + NAD(+) | intracellular | 1.1.1.205 | AARI_RS12200 [AARI_22570] or guaB [AARI_22600] or MetaCyc_GI6T_2441_MONOMER or MetaCyc_GI6T_2444_MONOMER | -
Inosine 5'-triphosphate pyrophosphohydrolase | H2O + ITP(3-) <-> H(+) + diphosphate(3-) + IMP(2-) | intracellular | 3.6.1.-, 3.6.1.19, 3.6.1.8 | rdgB [AARI_12970] | -
IMP 1,2-hydrolase (decyclizing) | IMP(2-) + H2O <-> 5-formamido-1-(5-phospho-D-ribosyl)imidazole-4-carboxamide(2-) | intracellular | 2.1.2.3, 3.5.4.10 | purH [AARI_06280] or MetaCyc_GI6T_684_MONOMER | -
10-Formyltetrahydrofolate:5'-phosphoribosyl-5-amino-4-imidazolecarboxamide formyltransferase | 10-formyltetrahydrofolate(2-) + 5-amino-1-(5-phospho-D-ribosyl)imidazole-4-carboxamide(2-) <-> 5-formamido-1-(5-phospho-D-ribosyl)imidazole-4-carboxamide(2-) + (6S)-5,6,7,8-tetrahydrofolate | intracellular | 2.1.2.3 | purH [AARI_06280] or purN [AARI_06210] or AARI_RS03715 [AARI_06420] or MetaCyc_GI6T_684_MONOMER | -
5-formaminoimidazole-4-carboxamide-1-beta-D-ribofuranosyl 5'-monophosphate synthetase | ATP + 5-amino-1-(5-phospho-D-ribosyl)imidazole-4-carboxamide(2-) + formate <-> 5-formamido-1-(5-phospho-D-ribosyl)imidazole-4-carboxamide(2-) + ADP + phosphate | intracellular | 6.3.4.- | purH [AARI_06280] | -
10-Formyltetrahydrofolate:5'-phosphoribosylglycinamide formyltransferase | H(+) + N(2)-formyl-N(1)-(5-phospho-D-ribosyl)glycinamide(2-) + (6S)-5,6,7,8-tetrahydrofolate <-> 10-formyltetrahydrofolate(2-) + N(1)-(5-phospho-D-ribosyl)glycinamide(1-) | intracellular | 2.1.2.2 | purN [AARI_06210] or purH [AARI_06280] or AARI_RS03715 [AARI_06420] or MetaCyc_GI6T_677_MONOMER | -
5-Phospho-D-ribosylamine:glycine ligase (ADP-forming) | H(+) + N(1)-(5-phospho-D-ribosyl)glycinamide(1-) + ADP + phosphate <-> glycine + ATP + 5-phosphonato-D-ribosylaminium(1-) | intracellular | 6.3.4.13 | purD [AARI_25130] or MetaCyc_GI6T_2717_MONOMER | -
5'-Inosinate phosphoribohydrolase | hypoxanthine + D-ribose 5-phosphate <-> IMP(2-) + H2O | intracellular | 3.2.2.12 | hpt [AARI_00830] | -
XMP:pyrophosphate phosphoribosyltransferase | 9H-xanthine + 5-phosphoribosyl diphosphate <-> diphosphate(3-) + 5'-xanthylate(2-) | intracellular | 2.4.2.22, 2.4.2.8 | hpt [AARI_00830] | -
ATP:sulfate adenylyltransferase | H(+) + ATP + sulfate <-> diphosphate(3-) + adenosine 5'-phosphosulfate | intracellular | 2.7.7.4 | cysC [AARI_14000] or cysD [AARI_14020] or cysN [AARI_14030] or cysD [AARI_18410] or MetaCyc_GI6T_1512_MONOMER or MetaCyc_GI6T_1513_MONOMER or MetaCyc_GI6T_1994_MONOMER or MetaCyc_GI6T_1995_MONOMER | -
ATP:adenylylsulfate 3'-phosphotransferase | H(+) + 3'-phosphoadenosine-5'-phosphosulfate + ADP <-> adenosine 5'-phosphosulfate + ATP | intracellular | 2.7.1.25 | cysN [AARI_14030] or AARI_RS07685 [AARI_14010] or MetaCyc_GI6T_1510_MONOMER | -
XTP pyrophosphohydrolase | H(+) + diphosphate(3-) + 5'-xanthylate(2-) <-> XTP(3-) + H2O | intracellular | 3.6.1.-, 3.6.1.19 | rdgB [AARI_12970] | -
2'-Deoxyinosine-5'-triphosphate pyrophosphohydrolase | dITP + H2O <-> H(+) + diphosphate(3-) + dIMP | intracellular | 3.6.1.-, 3.6.1.19 | rdgB [AARI_12970] | -
GTP diphosphate-lyase (cyclizing; 3',5'-cyclic-GMP-forming) | diphosphate(3-) + 3',5'-cyclic GMP(1-) <-> GTP | intracellular | 4.6.1.1, 4.6.1.2 | AARI_RS04900 [AARI_08600] | -
1-(5'-Phosphoribosyl)-5-amino-4-imidazolecarboxamide:pyrophosphate phosphoribosyltransferase | 5-phosphoribosyl diphosphate + 5-amino-4-imidazolecarboxyamide <-> diphosphate(3-) + 5-amino-1-(5-phospho-D-ribosyl)imidazole-4-carboxamide(2-) | intracellular | 2.4.2.7 | AARI_RS06355 [AARI_11540] | -
1-(5'-Phosphoribosyl)-5-amino-4-(N-succinocarboxamide)-imidazole AMP-lyase | (2S)-2-[5-amino-1-(5-O-phosphonato-beta-D-ribosyl)imidazole-4-carboxamido]succinate <-> 5-amino-1-(5-phospho-D-ribosyl)imidazole-4-carboxamide(2-) + fumarate(2-) | intracellular | 4.3.2.2 | purB [AARI_28760] or MetaCyc_GI6T_3084_MONOMER | -
guanosine-3',5'-bis(diphosphate) 3'-diphosphohydrolase | H(+) + guanosine 3',5'-bis(diphosphate) + H2O <-> diphosphate(3-) + GDP(2-) | intracellular | 3.1.7.2 | MetaCyc_GI6T_1888_MONOMER | -
ATP:GDP phosphotransferase | H(+) + GTP + ADP <-> ATP + GDP(2-) | intracellular | 2.7.4.6, 2.7.4.8 | ndk [AARI_18250] or pyk [AARI_19410] or MetaCyc_GI6T_1979_MONOMER | -
GTP phosphohydrolase | H(+) + H2O + GTP <-> H(+) + GDP(2-) + phosphate | intracellular | 3.6.1.15, 3.6.1.3, 3.6.1.5, 3.6.5.-, 3.6.5.1, 3.6.5.2, 3.6.5.3, 3.6.5.4, 3.6.5.5, 3.6.5.6, 3.6.5.n1 | MetaCyc_GI6T_1195_MONOMER or MetaCyc_GI6T_1548_MONOMER | -
hypoxanthine:NAD+ oxidoreductase | H2O + hypoxanthine + NAD(+) <-> H(+) + NADH(2-) + 9H-xanthine | intracellular | 1.1.1.204, 1.17.1.4 | xdhB [AARI_28790] or AARI_RS15365 [AARI_28800] or MetaCyc_GI6T_3087_MONOMER or MetaCyc_GI6T_3088_MONOMER | -
xanthine:NAD+ oxidoreductase | H(+) + NADH(2-) + 7,9-dihydro-1H-purine-2,6,8(3H)-trione <-> 9H-xanthine + H2O + NAD(+) | intracellular | 1.1.1.204, 1.17.1.4 | xdhB [AARI_28790] or AARI_RS15365 [AARI_28800] | -
urate,NADH:oxygen oxidoreductase (5-hydroxyisourate forming) | H(+) + NADH(2-) + dioxygen + 7,9-dihydro-1H-purine-2,6,8(3H)-trione <-> 5-hydroxyisouric acid + H2O + NAD(+) | intracellular | 1.14.13.113 | pucL [AARI_33710] | -
Urate:oxygen oxidoreductase | H2O + dioxygen + 7,9-dihydro-1H-purine-2,6,8(3H)-trione <-> 5-hydroxyisouric acid + hydrogen peroxide | intracellular | 1.7.3.3 | pucL [AARI_33710] | -
5-hydroxyisourate amidohydrolase | H(+) + 5-hydroxy-2-oxo-4-ureido-2,5-dihydro-1H-imidazole-5-carboxylate <-> 5-hydroxyisouric acid + H2O | intracellular | 3.5.2.17 | uraH [AARI_33720] or MetaCyc_GI6T_3642_MONOMER | -
Hypoxanthine:oxygen oxidoreductase | H2O + hypoxanthine + dioxygen <-> 9H-xanthine + hydrogen peroxide | intracellular | 1.17.1.4, 1.17.3.2, 1.2.3.11 | xdhB [AARI_28790] or AARI_RS15365 [AARI_28800] | -
Xanthine:oxygen oxidoreductase | hydrogen peroxide + 7,9-dihydro-1H-purine-2,6,8(3H)-trione <-> 9H-xanthine + H2O + dioxygen | intracellular | 1.17.3.2 | xdhB [AARI_28790] or AARI_RS15365 [AARI_28800] | -
guanosine:phosphate alpha-D-ribosyltransferase | guanine + alpha-D-ribose 1-phosphate(2-) <-> guanosine + phosphate | intracellular | 2.4.2.1, 2.4.2.15 | AARI_RS04705 [AARI_08250] or MetaCyc_GI6T_898_MONOMER | -
inosine:phosphate alpha-D-ribosyltransferase | hypoxanthine + alpha-D-ribose 1-phosphate(2-) <-> inosine + phosphate | intracellular | 2.4.2.1, 2.4.2.15, 2.4.2.44 | AARI_RS04705 [AARI_08250] or MetaCyc_GI6T_1155_MONOMER | -
Adenosine:phosphate alpha-D-ribosyltransferase | adenosine + phosphate <-> adenine + alpha-D-ribose 1-phosphate(2-) | intracellular | 2.4.2.1, 2.4.2.28 | AARI_RS04705 [AARI_08250] or uriH [AARI_00440] or MetaCyc_GI6T_1155_MONOMER | -
D-Ribose 1,5-phosphomutase | alpha-D-ribose 1-phosphate(2-) <-> D-ribose 5-phosphate | intracellular | 5.4.2.2, 5.4.2.7 | pgm [AARI_00640] | -
ATP:D-ribose-5-phosphate diphosphotransferase | H(+) + AMP + 5-phosphoribosyl diphosphate <-> ATP + D-ribose 5-phosphate | intracellular | 2.7.6.1 | AARI_RS04530 [AARI_07970] or MetaCyc_GI6T_862_MONOMER | -
ADP-ribose ribophosphohydrolase | H2O + ADP-D-ribose <-> 2 H(+) + AMP + D-ribose 5-phosphate | intracellular | 3.6.1.-, 3.6.1.13, 3.6.1.21, 3.6.1.53 | AARI_RS06425 [AARI_11640] | -
1-(5-Phosphoribosyl)-5-amino-4-carboxyimidazole:L-aspartate ligase (ADP-forming) | H(+) + (2S)-2-[5-amino-1-(5-O-phosphonato-beta-D-ribosyl)imidazole-4-carboxamido]succinate + ADP + phosphate <-> ATP + L-aspartate(1-) + 5-amino-1-(5-phosphonato-D-ribosyl)imidazole-4-carboxylate | intracellular | 6.3.2.6 | AARI_RS13545 [AARI_25120] or MetaCyc_GI6T_2716_MONOMER | -
5-carboxyamino-1-(5-phospho-D-ribosyl)imidazole carboxymutase | 5-amino-1-(5-phosphonato-D-ribosyl)imidazole-4-carboxylate <-> 5-carboxylatoamino-1-(5-O-phosphonato-D-ribosyl)imidazole(3-) | intracellular | 5.4.99.18 | purE [AARI_07680] or MetaCyc_GI6T_832_MONOMER | -
ATP:ADP phosphatransferase | ATP + ADP <-> ATP + ADP | intracellular | 2.4.2.12, 2.7.4.6, 3.6.4.10 | ndk [AARI_18250] or pyk [AARI_19410] | -
ATP:AMP phosphotransferase | AMP + ATP <-> 2 ADP | intracellular | 2.7.4.3 | AARI_RS12610 [AARI_23270] or MetaCyc_GI6T_2525_MONOMER | -
ATP:IDP phosphotransferase | H(+) + ATP + IDP <-> ITP(3-) + ADP | intracellular | 2.7.4.6 | ndk [AARI_18250] | -
guanosine 3'-diphosphate 5'-triphosphate 5'-phosphohydrolase | 2 H(+) + guanosine 3',5'-bis(diphosphate) + phosphate <-> H(+) + guanosine 3'-diphosphate 5'-triphosphate + H2O | intracellular | 3.6.1.11, 3.6.1.40 | AARI_RS04245 [AARI_07420] or AARI_RS13365 [AARI_24750] | -
ATP:GTP 3'-diphosphotransferase | H(+) + AMP + guanosine 3'-diphosphate 5'-triphosphate <-> ATP + GTP | intracellular | 2.7.6.5 | AARI_RS09500 [AARI_17420] or MetaCyc_GI6T_1888_MONOMER | -
ATP:dIDP phosphotransferase | dIDP + ATP <-> dITP + ADP | intracellular | 2.7.4.6 | ndk [AARI_18250] | -
ATP:adenosine 5'-phosphotransferase | H(+) + AMP + ADP <-> adenosine + ATP | intracellular | 2.7.1.20, 2.7.1.74 | AARI_RS01800 [AARI_02770] | -
Adenosine 5'-monophosphate phosphohydrolase | adenosine + phosphate <-> AMP + H2O | intracellular | 3.1.3.1, 3.1.3.2, 3.1.3.31, 3.1.3.5, 3.1.3.6, 3.6.1.11, 3.6.1.5, 3.6.1.9 | AARI_RS01800 [AARI_02770] | -
ATP phosphohydrolase | H2O + ATP <-> H(+) + ADP + phosphate | intracellular | 3.6.3.6 | MetaCyc_GI6T_1799_MONOMER or MetaCyc_GI6T_1391_MONOMER | -

Genes: pyk, ndk, MetaCyc_GI6T_2106_MONOMER, AARI_RS04530, MetaCyc_GI6T_862_MONOMER, pgm, nrdF, nrdE, AARI_RS17815, MetaCyc_GI6T_3611_MONOMER, AARI_RS16865, MetaCyc_GI6T_3409_MONOMER, purF, MetaCyc_GI6T_2720_MONOMER, purD, MetaCyc_GI6T_2717_MONOMER, purN, purH, AARI_RS03715, MetaCyc_GI6T_677_MONOMER, purM, MetaCyc_GI6T_2721_MONOMER, MetaCyc_GI6T_684_MONOMER, purB, MetaCyc_GI6T_3084_MONOMER, AARI_RS13545, MetaCyc_GI6T_2716_MONOMER, AARI_RS05925, AARI_RS04900, MetaCyc_GI6T_937_MONOMER, rpoZ, AARI_RS12580, AARI_RS12765, rpoB, dnaN, AARI_RS01985, AARI_RS03035, AARI_RS07120, holA, AARI_RS09985, polA, dnaE, AARI_RS11615, AARI_RS13480, MetaCyc_GI6T_1979_MONOMER, MetaCyc_GI6T_1935_MONOMER, MetaCyc_GI6T_1936_MONOMER, MetaCyc_GI6T_1938_MONOMER, MetaCyc_GI6T_3234_MONOMER, MetaCyc_GI6T_3235_MONOMER, MetaCyc_GI6T_3282_MONOMER, AARI_RS12610, MetaCyc_GI6T_2525_MONOMER, AARI_RS01490, MetaCyc_GI6T_243_MONOMER, AARI_RS01800, AARI_RS06355, MetaCyc_GI6T_1239_MONOMER, AARI_RS03690, AARI_RS04215, MetaCyc_GI6T_693_MONOMER, MetaCyc_GI6T_798_MONOMER, AARI_RS04705, MetaCyc_GI6T_1155_MONOMER, MetaCyc_GI6T_898_MONOMER, uriH, AARI_RS12200, guaB, MetaCyc_GI6T_2441_MONOMER, MetaCyc_GI6T_2444_MONOMER, guaA, MetaCyc_GI6T_2438_MONOMER, MetaCyc_GI6T_1896_MONOMER, hpt, MetaCyc_GI6T_87_MONOMER, MetaCyc_GI6T_223_MONOMER, gmk, MetaCyc_GI6T_1855_MONOMER, allB, MetaCyc_GI6T_3497_MONOMER, pucL, uraH, MetaCyc_GI6T_3642_MONOMER, AARI_RS04245, AARI_RS13365, AARI_RS09500, MetaCyc_GI6T_1888_MONOMER, cysC, cysD, cysN, MetaCyc_GI6T_1512_MONOMER, MetaCyc_GI6T_1513_MONOMER, MetaCyc_GI6T_1994_MONOMER, MetaCyc_GI6T_1995_MONOMER, AARI_RS07685, MetaCyc_GI6T_1510_MONOMER, xdhB, AARI_RS15365, MetaCyc_GI6T_3087_MONOMER, MetaCyc_GI6T_3088_MONOMER, purL, purQ, purS, MetaCyc_GI6T_319_MONOMER, MetaCyc_GI6T_320_MONOMER, MetaCyc_GI6T_321_MONOMER, rdgB, AARI_RS03765, AARI_RS05270, MetaCyc_GI6T_709_MONOMER, MetaCyc_GI6T_1011_MONOMER, AARI_RS06425, AARI_RS04385, MetaCyc_GI6T_833_MONOMER, purE, MetaCyc_GI6T_832_MONOMER, uraD, MetaCyc_GI6T_3643_MONOMER, MetaCyc_GI6T_2232_MONOMER, MetaCyc_GI6T_1799_MONOMER, MetaCyc_GI6T_1391_MONOMER, MetaCyc_GI6T_1195_MONOMER, MetaCyc_GI6T_1548_MONOMER